Peptidoglycan biosynthesis in Staphylococcus aureus subsp. aureus Mu50
Subsystem of Staphylococcus aureus subsp. aureus Mu50 (ModelSEED/ProjectNotebooks), a genome-scale metabolic model of Staphylococcus aureus subsp. aureus Mu50. It holds 6 reactions and 4 genes.
The model file names no subsystems; reactions are grouped by the subsystem or pathway that their identifiers have in BiGG, VMH, KEGG or MetaCyc, so a group may be only a fragment of its pathway.

1. Undecaprenyl-diphosphate phosphohydrolase (rxn03901), EC 3.6.1.27
   Bactoprenyl diphosphate + H2O → Undecaprenylphosphate + H+ + Phosphate  (cytosol)
   Genes: peg_683

2. UDPMurAc(oyl-L-Ala-D-gamma-Glu-L-Lys-D-Ala-D-Ala):undecaprenyl- (rxn03904), EC 2.7.8.13
   Undecaprenylphosphate + UDP-N-acetylmuramoyl-L-alanyl-D-glutamyl-6-carboxy-L-lysyl-D-alanyl- D-alanine ⇌ Undecaprenyl-diphospho-N-acetylmuramoyl-L-alanyl-D-glutamyl-meso-2-6-diaminopimeloyl-D-alanyl-D-alanine + UMP  (cytosol)
   Genes: peg_1182

3. UDPMurAc(oyl-L-Ala-D-gamma-Glu-L-Lys-D-Ala-D-Ala):undecaprenyl- (rxn03903), EC 2.7.8.13
   Undecaprenylphosphate + UDPMurAc(oyl-L-Ala-D-gamma-Glu-L-Lys-D-Ala-D-Ala) ⇌ MurAc(oyl-L-Ala-D-gamma-Glu-L-Lys-D-Ala-D-Ala)-diphospho- undecaprenol + UMP  (cytosol)
   Genes: peg_1182

4. UDP-N-acetylglucosamine-N-acetylmuramyl-(pentapeptide)pyrophosphoryl-undecaprenol N-acetylglucosamine transferase (rxn03933), EC 2.4.1.227
   UDP-N-acetylglucosamine + MurAc(oyl-L-Ala-D-gamma-Glu-L-Lys-D-Ala-D-Ala)-diphospho- undecaprenol ⇌ Undecaprenyl-diphospho-N-acetylmuramoyl-(N-acetylglucosamine)-L-alanyl-gamma-D-glutamyl-L-lysyl-D-alanyl-D-alanine + UDP  (cytosol)
   Genes: peg_1418

5. Undecaprenyl-diphospho-N-acetylmuramoyl-(N-acetylglucosamine)- (rxn03407), EC 6.3.5.-
   NH3 + Undecaprenyl-diphospho-N-acetylmuramoyl-(N-acetylglucosamine)-L-alanyl-gamma-D-glutamyl-L-lysyl-D-alanyl-D-alanine + ATP → H+ + Undecaprenyl-diphospho-N-acetylmuramoyl-(N-acetylglucosamine)-L-alanyl-D-isoglutaminyl-L-lysyl-D-alanyl-D-alanine + ADP + Phosphate  (cytosol)
   Genes: peg_1310

6. UDP-N-acetylglucosamine-N-acetylmuramyl-(pentapeptide)pyrophosphoryl-undecaprenol N-acetylglucosamine transferase (rxn03408), EC 2.4.1.227
   UDP-N-acetylglucosamine + Undecaprenyl-diphospho-N-acetylmuramoyl-L-alanyl-D-glutamyl-meso-2-6-diaminopimeloyl-D-alanyl-D-alanine ⇌ Undecaprenyl-diphospho-N-acetylmuramoyl--N-acetylglucosamine-L-ala-D-glu-meso-2-6-diaminopimeloyl-D-ala-D-ala + UDP  (cytosol)
   Genes: peg_1418